KBase model GCF_000816345.1: Fatty acid biosynthesis
Organism: Campylobacter volucris LMG 24379
21 reactions and 12 genes.
The model file names no subsystems; reactions are grouped by the subsystem or pathway that their identifiers have in BiGG, VMH, KEGG or MetaCyc, so a group may be only a fragment of its pathway.

1. biotin-carboxyl-carrier-protein:carbon-dioxide ligase (ADP-forming), EC 6.3.4.14
   ATP + H2CO3 + Holo-[carboxylase] <=> ADP + Phosphate + H+ + Carboxybiotin-carboxyl-carrier protein  (cytosol)
   Genes: CVOL_RS06390 and CVOL_RS06385

2. [Acyl-carrier-protein] acetyltransferase
   CoA + H+ + hexadecanoyl-acp <=> Palmitoyl-CoA + ACP  (cytosol)
   Genes: CVOL_RS00980

3. Malonyl-CoA:[acyl-carrier-protein] S-malonyltransferase, EC 2.3.1.39, 2.3.1.85, 2.3.1.86
   H+ + Malonyl-CoA + ACP <=> CoA + Malonyl-acyl-carrierprotein-  (cytosol)
   Genes: CVOL_RS00980

4. butyryl-[acyl-carrier protein]:malonyl-[acyl-carrier-protein] C-acyltransferase (decarboxylating), EC 2.3.1.179, 2.3.1.180, 2.3.1.41
   Butyryl-ACP + Malonyl-acyl-carrierprotein- => CO2 + 3-Oxohexanoyl-[acp] + ACP  (cytosol)
   Genes: CVOL_RS06620 and CVOL_RS06450 and CVOL_RS01410

5. (3R)-3-Hydroxyhexanoyl-[acyl-carrier-protein]:NADP+ oxidoreductase, EC 1.1.1.100, 2.3.1.85, 2.3.1.86
   NADP + D-3-Hydroxyhexanoyl-[acp] <=> NADPH + 3-Oxohexanoyl-[acp]  (cytosol)
   Genes: CVOL_RS01325 and CVOL_RS03115 and CVOL_RS06520 and CVOL_RS01280

6. acetyl-CoA:[acyl-carrier-protein] S-acetyltransferase, EC 2.3.1.179, 2.3.1.180, 2.3.1.38
   Acetyl-CoA + ACP <=> CoA + Acetyl-ACP  (cytosol)
   Genes: CVOL_RS06620 and CVOL_RS06450 and CVOL_RS01410

7. Acyl-[acyl-carrier-protein]:malonyl-[acyl-carrier-protein] C-acyltransferase (decarboxylating), EC 2.3.1.179, 2.3.1.180, 2.3.1.41
   Malonyl-acyl-carrierprotein- + Acetyl-ACP => CO2 + Acetoacetyl-ACP + ACP  (cytosol)
   Genes: CVOL_RS06620 and CVOL_RS06450 and CVOL_RS01410

8. (3R)-3-Hydroxybutanoyl-[acyl-carrier protein]:NADP+ oxidoreductase, EC 1.1.1.100, 2.3.1.85, 2.3.1.86
   NADP + (R)-3-Hydroxybutanoyl-[acyl-carrier protein] <=> NADPH + Acetoacetyl-ACP  (cytosol)
   Genes: CVOL_RS01325 and CVOL_RS03115 and CVOL_RS06520 and CVOL_RS01280

9. fatty-acyl-ACP synthase (n-C14:0ACP), mitochondrial
   H2O + 2 NADP + CO2 + Myristoyl-ACP + ACP => 2 NADPH + 2 H+ + Dodecanoyl-ACP + Malonyl-acyl-carrierprotein-  (cytosol)

10. dodecanoyl-[acyl-carrier-protein]:malonyl-[acyl-carrier-protein] C-acyltransferase (decarboxylating), EC 2.3.1.179, 2.3.1.180, 2.3.1.41
   Dodecanoyl-ACP + Malonyl-acyl-carrierprotein- => CO2 + 3-oxotetradecanoyl-acp + ACP  (cytosol)
   Genes: CVOL_RS06620 and CVOL_RS06450 and CVOL_RS01410

11. (3R)-3-Hydroxytetradecanoyl-[acyl-carrier-protein]:NADP+ oxidoreductase, EC 1.1.1.100, 2.3.1.85, 2.3.1.86
   NADP + HMA <=> NADPH + 3-oxotetradecanoyl-acp  (cytosol)
   Genes: CVOL_RS01325 and CVOL_RS03115 and CVOL_RS06520 and CVOL_RS01280

12. hexanoyl-[acyl-carrier protein]:malonyl-[acyl-carrier-protein] C-acyltransferase (decarboxylating), EC 2.3.1.179, 2.3.1.180, 2.3.1.41
   H+ + Hexanoyl-ACP + Malonyl-acyl-carrierprotein- => CO2 + 3-oxooctanoyl-acp + ACP  (cytosol)
   Genes: CVOL_RS06620 and CVOL_RS06450 and CVOL_RS01410

13. (3R)-3-Hydroxyoctanoyl-[acyl-carrier-protein]:NADP+ oxidoreductase, EC 1.1.1.100, 2.3.1.85, 2.3.1.86
   NADP + (R)-3-Hydroxyoctanoyl-[acyl-carrier protein] <=> NADPH + H+ + 3-oxooctanoyl-acp  (cytosol)
   Genes: CVOL_RS01325 and CVOL_RS03115 and CVOL_RS06520 and CVOL_RS01280

14. Decanoyl-[acyl-carrier protein]:malonyl-[acyl-carrier-protein] C-acyltransferase (decarboxylating), EC 2.3.1.179, 2.3.1.180, 2.3.1.41
   Decanoyl-ACP + Malonyl-acyl-carrierprotein- => CO2 + 3-oxododecanoyl-acp + ACP  (cytosol)
   Genes: CVOL_RS06620 and CVOL_RS06450 and CVOL_RS01410

15. (3R)-3-Hydroxydodecanoyl-[acyl-carrier-protein]:NADP+ oxidoreductase, EC 1.1.1.100, 2.3.1.85, 2.3.1.86
   NADP + D-3-Hydroxydodecanoyl-[acp] <=> NADPH + 3-oxododecanoyl-acp  (cytosol)
   Genes: CVOL_RS01325 and CVOL_RS03115 and CVOL_RS06520 and CVOL_RS01280

16. Tetradecanoyl-[acyl-carrier protein]:malonyl-[acyl-carrier-protein] C-acyltransferase (decarboxylating), EC 2.3.1.179, 2.3.1.180, 2.3.1.41
   Myristoyl-ACP + Malonyl-acyl-carrierprotein- => CO2 + 3-oxohexadecanoyl-acp + ACP  (cytosol)
   Genes: CVOL_RS06620 and CVOL_RS06450 and CVOL_RS01410

17. (3R)-3-Hydroxypalmitoyl-[acyl-carrier-protein]:NADP+ oxidoreductase, EC 1.1.1.100, 2.3.1.85, 2.3.1.86
   NADP + R-3-hydroxypalmitoyl-acyl-carrierprotein- <=> NADPH + 3-oxohexadecanoyl-acp  (cytosol)
   Genes: CVOL_RS01325 and CVOL_RS03115 and CVOL_RS06520 and CVOL_RS01280

18. Octanoyl-[acyl-carrier protein]:malonyl-[acyl-carrier-protein] C-acyltransferase (decarboxylating), EC 2.3.1.179, 2.3.1.180, 2.3.1.41
   Octanoyl-ACP + Malonyl-acyl-carrierprotein- => CO2 + 3-oxodecanoyl-acp + ACP  (cytosol)
   Genes: CVOL_RS06620 and CVOL_RS06450 and CVOL_RS01410

19. (3R)-3-Hydroxydecanoyl-[acyl-carrier-protein]:NADP+ oxidoreductase, EC 1.1.1.100, 2.3.1.85, 2.3.1.86
   NADP + (R)-3-Hydroxydecanoyl-[acyl-carrier protein] <=> NADPH + H+ + 3-oxodecanoyl-acp  (cytosol)
   Genes: CVOL_RS01325 and CVOL_RS03115 and CVOL_RS06520 and CVOL_RS01280

20. fatty-acid--CoA ligase (hexadecenoate), peroxisomal
   ATP + CoA + hexadecenoate => PPi + AMP + Hexadecenoyl-CoA  (cytosol)
   Genes: CVOL_RS01275 and CVOL_RS06515

21. Palmitate:CoA ligase (AMP-forming), EC 6.2.1.3
   ATP + CoA + Palmitate => PPi + AMP + H+ + Palmitoyl-CoA  (cytosol)
   Genes: CVOL_RS01275 and CVOL_RS06515